One subsystem of Cylindrospermopsis_raciborskii_CS-505_net_KBase_model (jackmeersman/ComputationalBiologyResearch), a genome-scale metabolic model of Cylindrospermopsis raciborskii: 25 reactions and 21 genes.
The model file names no subsystems; reactions are grouped by the subsystem or pathway that their identifiers have in BiGG, VMH, KEGG or MetaCyc, so a group may be only a fragment of its pathway.

1. Creatinine iminohydrolase, EC 3.5.4.1, 3.5.4.21
   H2O + H+ + Creatinine <=> NH3 + N-Methylhydantoin  (cytosol_0)
   Genes: kb|g.2127.peg.607

2. 1-Pyrroline-4-hydroxy-2-carboxylate aminohydrolase (decyclizing), EC 3.5.4.22
   NH3 + 2,5-Dioxopentanoate => H2O + H+ + 1-Pyrroline-4-hydroxy-2-carboxylate  (cytosol_0)
   Genes: kb|g.2127.peg.1859

3. L-glutamate 5-semialdehyde dehydratase (spontaneous)
   L-Glutamate5-semialdehyde => H2O + H+ + 1-Pyrroline-5-carboxylate  (cytosol_0)
   Genes: unknown gene

4. Proline dehydrogenase, EC 1.5.99.8
   FAD + L-Proline <=> FADH2 + 1-Pyrroline-5-carboxylate  (cytosol_0)
   Genes: kb|g.2127.peg.864

5. L-Proline:NADP+ 5-oxidoreductase, EC 1.5.1.2
   NADP + L-Proline <=> NADPH + 2 H+ + 1-Pyrroline-5-carboxylate  (cytosol_0)
   Genes: kb|g.2127.peg.3087

6. L-Proline:NAD+ 5-oxidoreductase, EC 1.5.1.2
   NAD + L-Proline <=> NADH + 2 H+ + 1-Pyrroline-5-carboxylate  (cytosol_0)
   Genes: kb|g.2127.peg.3087

7. gamma-glutamyl-gamma aminobutyric acid dehydrogenase, EC 1.2.1.-
   H2O + NADP + gamma-glutamyl-gamma-butyraldehyde => NADPH + 2 H+ + gamma-Glutamyl-GABA  (cytosol_0)
   Genes: kb|g.2127.peg.1521

8. N2-Acetyl-L-ornithine:2-oxoglutarate aminotransferase, EC 2.6.1.11
   2-Oxoglutarate + N-Acetylornithine <=> L-Glutamate + 2-Acetamido-5-oxopentanoate  (cytosol_0)
   Genes: kb|g.2127.peg.342

9. ATP:L-glutamate 5-phosphotransferase, EC 2.7.2.11
   ATP + L-Glutamate <=> ADP + L-Glutamyl 5-phosphate  (cytosol_0)
   Genes: kb|g.2127.peg.2890

10. Acetyl-CoA:L-glutamate N-acetyltransferase, EC 2.3.1.1
   Acetyl-CoA + L-Glutamate => CoA + H+ + N-Acetyl-L-glutamate  (cytosol_0)
   Genes: kb|g.2127.peg.2348

11. N2-Acetyl-L-ornithine:L-glutamate N-acetyltransferase, EC 2.3.1.35
   L-Glutamate + N-Acetylornithine <=> Ornithine + N-Acetyl-L-glutamate  (cytosol_0)
   Genes: kb|g.2127.peg.2348

12. L ornithine carboxy lyase putrescine forming, EC 4.1.1.17
   Ornithine + H+ => CO2 + Putrescine  (cytosol_0)
   Genes: kb|g.2127.peg.1762

13. N2-Acetyl-L-ornithine amidohydrolase, EC 3.5.1.14, 3.5.1.16
   H2O + N-Acetylornithine <=> Acetate + Ornithine  (cytosol_0)
   Genes: kb|g.2127.peg.2376

14. L Arginine 4 aminobutanoate amidinotransferase, EC 2.1.4.1
   L-Arginine + GABA <=> Ornithine + 4-Guanidinobutanoate  (cytosol_0)
   Genes: kb|g.2127.peg.3483

15. Carbamoyl-phosphate:L-ornithine carbamoyltransferase, EC 2.1.3.3
   Ornithine + Carbamoylphosphate => Phosphate + H+ + Citrulline  (cytosol_0)
   Genes: kb|g.2127.peg.2768

16. ATP:N-acetyl-L-glutamate 5-phosphotransferase, EC 2.7.2.8
   ATP + N-Acetyl-L-glutamate <=> ADP + n-acetylglutamyl-phosphate  (cytosol_0)
   Genes: ((kb|g.2127.peg.1310)) or ((kb|g.2127.peg.1310))

17. N acetyl L glutamate 5 semialdehyde NADP 5 oxidoreductase phosphrylating, EC 1.2.1.38
   NADPH + H+ + n-acetylglutamyl-phosphate => NADP + Phosphate + 2-Acetamido-5-oxopentanoate  (cytosol_0)
   Genes: kb|g.2127.peg.32

18. L arginine carboxy lyase agmatine forming, EC 4.1.1.19
   L-Arginine + H+ => CO2 + Agmatine  (cytosol_0)
   Genes: ((kb|g.2127.peg.2867)) or ((kb|g.2127.peg.545))

19. Agmatine amidinohydrolase, EC 3.5.3.11
   H2O + Agmatine => Urea + Putrescine  (cytosol_0)
   Genes: kb|g.2127.peg.1324

20. carbamoyl-phosphate:N2-acetyl-L-ornithine carbamoyltransferase, EC 2.1.3.9
   Carbamoylphosphate + N-Acetylornithine => Phosphate + H+ + N-Acetyl-L-citrulline  (cytosol_0)
   Genes: kb|g.2127.peg.1119 or kb|g.2127.peg.2533

21. trans 4 Hydroxy L proline acceptor oxidoreductase, EC 1.5.-.-
   FAD + trans-4-Hydroxy-L-proline <=> FADH2 + 3-Hydroxy-L-1-pyrroline-5-carboxylate  (cytosol_0)
   Genes: kb|g.2127.peg.864

22. 4-Aminobutyraldehyde:NAD+ oxidoreductase, EC 1.2.1.3
   H2O + NADP + 4-Aminobutanal => NADPH + 2 H+ + GABA  (cytosol_0)
   Genes: kb|g.2127.peg.3730 or kb|g.2127.peg.3556

23. 4-aminobutanal:NAD+ 1-oxidoreductase, EC 1.2.1.-, 1.2.1.19, 1.2.1.3
   H2O + NAD + 4-Aminobutanal => NADH + 2 H+ + GABA  (cytosol_0)
   Genes: ((kb|g.2127.peg.3730 or kb|g.2127.peg.3556)) or ((kb|g.2127.peg.1521))

24. rxn05126, EC 1.2.1.-
   H2O + NAD + gamma-glutamyl-gamma-butyraldehyde => NADH + 2 H+ + gamma-Glutamyl-GABA  (cytosol_0)
   Genes: kb|g.2127.peg.1521

25. L-Glutamate 5-semialdehyde:NAD+ oxidoreductase, EC 1.2.1.88, 1.5.1.12
   H2O + NAD + L-Glutamate5-semialdehyde => NADH + L-Glutamate + 2 H+  (cytosol_0)
   Genes: kb|g.2127.peg.864

Subsystem: Arginine and proline metabolism